Fatty Acid Degradation in Methylocystis parvus
Subsystem of iMJC1_nov23 (hanepira/GSMM_iMJC1), a genome-scale metabolic model of Methylocystis parvus. It holds 6 reactions and 4 genes.
The model file names no subsystems; reactions are grouped by the subsystem or pathway that their identifiers have in BiGG, VMH, KEGG or MetaCyc, so a group may be only a fragment of its pathway.

1. (S)-3-Hydroxybutanoyl-CoA:NAD+ oxidoreductase (rxn01451_c0), EC 1.1.1.211, 1.1.1.35
   NAD + (S)-3-Hydroxybutyryl-CoA <=> NADH + H+ + Acetoacetyl-CoA  (cytosol_0)
   Genes: OGR47_02930

2. Acetyl-CoA:acetyl-CoA C-acetyltransferase (rxn00178_c0), EC 2.3.1.9
   2 Acetyl-CoA => CoA + Acetoacetyl-CoA  (cytosol_0)

3. primary_alcohol:NAD+ oxidoreductase (rxn05871_c0), EC 1.1.1.1, 1.1.1.71
   NAD + 1-Alcohol <=> NADH + H+ + RCHO  (cytosol_0)
   Genes: OGR47_16985 or OGR47_16985

4. (S)-3-Hydroxybutanoyl-CoA 3-epimerase (rxn02345_c0), EC 5.1.2.3
   (S)-3-Hydroxybutyryl-CoA <=> (R)-3-Hydroxybutanoyl-CoA  (cytosol_0)
   Genes: OGR47_02930

5. (S)-3-Hydroxybutanoyl-CoA hydro-lyase (rxn02167_c0), EC 4.2.1.-, 4.2.1.17, 4.2.1.55
   (S)-3-Hydroxybutyryl-CoA <=> H2O + Crotonyl-CoA  (cytosol_0)
   Genes: OGR47_17115 or OGR47_17115 or OGR47_17115

6. Butanoyl-CoA:oxygen 2-oxidoreductase (rxn00872_c0), EC 1.3.3.6, 1.3.8.1, 1.3.99.-
   Crotonyl-CoA + FADH2 <=> FAD + H+ + Butyryl-CoA  (cytosol_0)
   Genes: OGR47_15630